Pathway: Vancomycin resistance - Mycobacterium sp. djl-10
KEGG pathway myj01502
Organism: Mycobacterium sp. djl-10 (Prokaryotes > Bacteria > Actinomycetota > Mycobacterium)
Derived from the reference map by orthology, which does not show that the pathway is active here.
Only part of this genome's gene assignments is listed here.
Class: Human Diseases > Drug resistance: antimicrobial

Genes:
  BCA37_19380: phospho-N-acetylmuramoyl-pentapeptide-transferase [K01000; EC 2.7.8.13]
  BCA37_08355: alanine racemase [K01775; EC 5.1.1.1]
  BCA37_19385: UDP-N-acetylmuramoyl-tripeptide--D-alanyl-D-alanine ligase [K01929; EC 6.3.2.10]
